Corynebacterium glutamicum ATCC 13032_GCF_000011325.1.seed (wupeng1998/PEAR): Aminobenzoate degradation
Organism: Corynebacterium glutamicum ATCC 13032
3 reactions and 4 genes.
The model file names no subsystems; reactions are grouped by the subsystem or pathway that their identifiers have in BiGG, VMH, KEGG or MetaCyc, so a group may be only a fragment of its pathway.

reaction | equation | compartment | EC | gene rule | PMID
vanillate:oxygen oxidoreductase (demethylating) | NADH + O2 + H+ + Vanillate -> H2O + NAD + Formaldehyde + Protocatechuate | cytosol | 1.14.13.82 | CGL_RS11815 | -
Acylamide aminohydrolase | H2O + Benzamide -> NH3 + Benzoate | cytosol | 3.5.1.4 | CGL_RS13915 | -
4-Nitrophenyl phosphate phosphohydrolase | H2O + 4-Nitrophenyl phosphate -> Phosphate + PNP | cytosol | 3.1.3.1, 3.1.3.2, 3.1.3.41 | CGL_RS12170 or CGL_RS07060 | -

Genes: CGL_RS11815, CGL_RS13915, CGL_RS12170, CGL_RS07060